AGORA2 Escherichia coli 10 0833: Vitamin B6 metabolism
Organism: Escherichia coli 10 0833
15 reactions and 21 genes.

- D-Erythrose 4-phosphate + H2O + NAD+ <=> 4-Phospho-D-erythronate + 2 H+ + NADH in the cytosol. Erythrose 4-phosphate dehydrogenase (EC 1.2.1.72), encoded by (BD51_RS15915 or BD51_RS14080) or (WP_000218480.1 or BD51_RS06965). MetaNetX MNXR1822.
- 4-Phospho-D-erythronate + NAD+ <=> H+ + NADH + 2-Oxo-3-hydroxy-4-phosphobutanoate in the cytosol. Erythronate 4-phosphate (4per) dehydrogenase (EC 1.1.1.290), encoded by 1005466.3.3157_3.peg. MetaNetX MNXR4160.
- L-glutamate + 2-Oxo-3-hydroxy-4-phosphobutanoate <=> 2-Oxoglutarate + O-Phospho-4-hydroxy-L-threonine in the cytosol. O-Phospho-4-hydroxy-L-threonine:2-oxoglutarate aminotransferase (EC 2.6.1.52), encoded by 1005466.3.1256.peg. MetaNetX MNXR32039.
- H2O + O-Phospho-4-hydroxy-L-threonine => 4-Hydroxy-L-threonine + phosphate in the cytosol. 4-Hydroxy-L-threonine synthase (EC 4.2.3.1), encoded by WP_000781063.1 or BD51_RS24510. MetaNetX MNXR239.
- NAD+ + O-Phospho-4-hydroxy-L-threonine <=> 2-Amino-3-oxo-4-phosphonooxybutyrate + H+ + NADH in the cytosol. NAD-dependent threonine 4-phosphate dehydrogenase (EC 1.1.1.262), encoded by 1005466.3.254_6.peg. MetaNetX MNXR85368.
- 2-Amino-3-oxo-4-phosphonooxybutyrate + H+ => 3-Amino-2-oxopropyl phosphate + CO2 in the cytosol. 4-hydroxythreonine-4-phosphate dehydrogenase (EC 1.1.1.262), encoded by BD51_RS24265 or WP_000241259.1. MetaNetX MNXR85587.
- 3-Amino-2-oxopropyl phosphate + 1-deoxy-D-xylulose 5-phosphate => 2 H2O + H+ + Pyridoxine 5-phosphate + phosphate in the cytosol. pyridoxine 5-phosphate synthase (EC 2.6.99.2), encoded by 1005466.3.3459.peg. MetaNetX MNXR8716.
- O2 + Pyridoxine 5-phosphate => Hydrogen peroxide + Pyridoxal 5-phosphate in the cytosol. Pyridoxine 5-Phosphate Oxidase (EC 1.4.3.5), encoded by 1005466.3.2223.peg. MetaNetX MNXR4138.
- H2O + Pyridoxal 5-phosphate => phosphate + Pyridoxal in the cytosol. Pyridoxal 5-Phosphate Phosphatase (EC 3.1.3.74), encoded by 1005466.3.1041_16.peg. Rhea 20536; KEGG R00173; MetaNetX MNXR103368.
- ATP + Pyridoxal => ADP + H+ + Pyridoxal 5-phosphate in the cytosol. Pyridoxal Kinase (EC 2.7.1.35), encoded by 1005466.3.2221_11.peg or 1005466.3.3312_11.peg. Rhea 10227; KEGG R00174; MetaNetX MNXR103361.
- NAD+ + Pyridoxine 5-phosphate => H+ + NADH + Pyridoxal 5-phosphate in the cytosol. pyridoxine 5-phosphate oxidase (anaerboic (EC 1.4.3.5), no gene assigned.
- NAD+ + O-Phospho-4-hydroxy-L-threonine <=> 3-Amino-2-oxopropyl phosphate + CO2 + NADH in the cytosol. 4-(phosphonooxy)threonine:NAD oxidoreductase, encoded by WP_000241259.1 or BD51_RS24265.
- ATP + Pyridoxamine => ADP + H+ + Pyridoxamine 5-phosphate in the cytosol. Pyridoxamine Kinase (EC 2.7.1.35), encoded by (BD51_RS14795 or BD51_RS09715) or (WP_000241671.1 or BD51_RS24515). Rhea 25107; KEGG R02493; MetaNetX MNXR103357.
- H2O + O2 + Pyridoxamine 5-phosphate => Hydrogen peroxide + Ammonium + Pyridoxal 5-phosphate in the cytosol. Pyridoxamine 5-Phosphate Oxidase (EC 1.4.3.5), encoded by BD51_RS14785. MetaNetX MNXR84084.
- ATP + Pyridoxine => ADP + H+ + Pyridoxine 5-phosphate in the cytosol. Pyridoxine Kinase (EC 2.7.1.35), encoded by (BD51_RS09715 or BD51_RS14795) or (WP_000241671.1 or BD51_RS24515). Rhea 25111; KEGG R01909; MetaNetX MNXR103362.

Genes: WP_000781063.1, BD51_RS24510, BD51_RS24265, WP_000241259.1, BD51_RS15915, BD51_RS14080, WP_000218480.1, BD51_RS06965, 1005466.3.1256.peg, 1005466.3.2223.peg, 1005466.3.3459.peg, 1005466.3.3157_3.peg, 1005466.3.254_6.peg, BD51_RS14785, BD51_RS14795, BD51_RS09715, WP_000241671.1, BD51_RS24515, 1005466.3.2221_11.peg, 1005466.3.3312_11.peg, 1005466.3.1041_16.peg